Purine metabolism in an organism or community that the file does not name
Subsystem of GCF_902652195.1 (pascalaldo/bigg_models_data), a genome-scale metabolic model of an organism or community that the file does not name. It holds 7 reactions and 4 genes.
The model file names no subsystems; reactions are grouped by the subsystem or pathway that their identifiers have in BiGG, VMH, KEGG or MetaCyc, so a group may be only a fragment of its pathway.

1. DGTP:pyruvate 2-O-phosphotransferase, cytosol (AGPOP), EC 2.7.1.40
   DGDP + H+ + Phosphoenolpyruvate => DGTP + Pyruvate  (cytosol)
   Genes: CLOINNGCF_902652195_08775
   Rhea 30791, 30792; KEGG R01858; MetaNetX MNXR95613

2. ANTDR
   ATP + Reduced FMN => DATP + FMN C17H19N4O9P + H2O  (cytosol)
   Genes: CLOINNGCF_902652195_01715

3. GDPDPKE
   ATP + GTP + 6 H+ => AMP + PppGpp  (cytosol)
   Genes: CLOINNGCF_902652195_17570

4. PPGPPDPE
   H2O + PppGpp => GTP + 7 H+ + Diphosphate  (cytosol)
   Genes: CLOINNGCF_902652195_17570

5. Nucleoside diphosphate kinase  ATPIDP (NDPK9), EC 2.7.4.6
   ATP + IDP <=> ADP + ITP  (cytosol)
   Genes: CLOINNGCF_902652195_02420
   Rhea 30347, 30348; KEGG R00722; MetaNetX MNXR101941

6. RNTR2_2
   Reduced FMN + GTP => DGTP + FMN C17H19N4O9P + H2O  (cytosol)
   Genes: CLOINNGCF_902652195_01715

7. DATP:pyruvate O2-phosphotransferase Purine metabolism EC:2.7.1.40 (r0280)
   DADP + H+ + Phosphoenolpyruvate => DATP + Pyruvate  (cytosol)
   Genes: CLOINNGCF_902652195_08775
   Rhea 30727, 30728; KEGG R01138; MetaNetX MNXR97145

Genes: CLOINNGCF_902652195_08775, CLOINNGCF_902652195_01715, CLOINNGCF_902652195_17570, CLOINNGCF_902652195_02420